De Novo Triacylglycerol Biosynthesis TG(18:1(9Z)/20:1(11Z)/24:0) (SMP0075258, PW076274)

Organism: Bos taurus
Category: Metabolic

Description
A triglyceride (TG, triacylglycerol, TAG, or triacylglyceride) is an ester derived from glycerol and three fatty acids. Triglycerides are the main constituents of body fat in humans and other animals, as well as vegetable fat. They are also present in the blood to enable the bidirectional transference of adipose fat and blood glucose from the liver, and are a major component of human skin oils (Wikipedia). De novo biosynthesis of triglycerides is also known as the phosphatidic acid pathway, and it is mainly associated with the liver and adipose tissue. All membrane-localized enzymes are coloured dark green in the image. First, dihydroxyacetone phosphate (or glycerone phosphate) from glycolysis is used by the cytosolic enzyme glycerol-3-phosphate dehydrogenase [NAD(+)] to synthesize sn-glycerol 3-phosphate. Second, the mitochondrial outer membrane enzyme glycerol-3-phosphate acyltransferase esterifies an acyl-group to the sn-1 position of sn-glycerol 3-phosphate to form 1-acyl-sn-glycerol 3-phosphate (lysophosphatidic acid or LPA). The next three steps are localized to the endoplasmic reticulum membrane. The enzyme 1-acyl-sn-glycerol-3-phosphate acyltransferase converts LPA into phosphatidic acid (1,2-diacyl-sn-glycerol 3-phosphate) by esterifying an acyl-group to the sn-2 position of the glycerol backbone. Next, magnesium-dependent phosphatidate phosphatase catalyzes the conversion of phosphatidic acid into diacylglycerol. Last, the enzyme diacylglycerol O-acyltransferase synthesizes triacylglycerol from diacylglycerol and a fatty acyl-CoA.

Proteins
Glycerol-3-phosphate dehydrogenase [NAD(+)], cytoplasmic (GPD1, Q5EA88); Dihydroxyacetone phosphate acyltransferase (GNPAT, A4IF87); Lipin 1 (LPIN1, E1BPE8); Diacylglycerol O-acyltransferase 1 (DGAT1, Q8MK44); 1-acyl-sn-glycerol-3-phosphate acyltransferase alpha (AGPAT1, Q95JH2)

Metabolites
Coenzyme A; DG(18:1(9Z)/20:1(11Z)/0:0); Dihydroxyacetone phosphate; Glycerol 3-phosphate; Gondoyl-CoA; Hydrogen Ion; LPA(18:1(9Z)/0:0); NAD; NADH; Oleoyl-CoA; PA(18:1(9Z)/20:1(11Z)); Phosphate; TG(18:1(9Z)/20:1(11Z)/24:0); Tetracosanoyl-CoA; Water

Reactions and transport
1. NADH + Dihydroxyacetone phosphate + Hydrogen Ion => NAD + Glycerol 3-phosphate; catalyst: Glycerol-3-phosphate dehydrogenase [NAD(+)], cytoplasmic (GPD1)
2. Oleoyl-CoA + Glycerol 3-phosphate => Coenzyme A + LPA(18:1(9Z)/0:0); catalyst: Dihydroxyacetone phosphate acyltransferase (GNPAT)
3. Transport: LPA(18:1(9Z)/0:0) [Mitochondrial Outer Membrane] => LPA(18:1(9Z)/0:0) [Endoplasmic Reticulum Membrane]
4. LPA(18:1(9Z)/0:0) + Gondoyl-CoA => Coenzyme A + PA(18:1(9Z)/20:1(11Z)); catalyst: 1-acyl-sn-glycerol-3-phosphate acyltransferase alpha (AGPAT1)
5. Water + PA(18:1(9Z)/20:1(11Z)) => DG(18:1(9Z)/20:1(11Z)/0:0) + Phosphate; catalyst: Lipin 1 (LPIN1)
6. Tetracosanoyl-CoA + DG(18:1(9Z)/20:1(11Z)/0:0) => Coenzyme A + TG(18:1(9Z)/20:1(11Z)/24:0); catalyst: Diacylglycerol O-acyltransferase 1 (DGAT1)

Linked pathways
Glycolysis via Dihydroxyacetone phosphate